KBase model GCF_000255295.1: One carbon pool by folate
Organism: Corallococcus coralloides DSM 2259
7 reactions and 8 genes.
The model file names no subsystems; reactions are grouped by the subsystem or pathway that their identifiers have in BiGG, VMH, KEGG or MetaCyc, so a group may be only a fragment of its pathway.

1. 5-methyltetrahydrofolate:NADP+ oxidoreductase, EC 1.5.1.20
   NADP + 5-Methyltetrahydrofolate ⇌ NADPH + H+ + 5-10-Methylenetetrahydrofolate  (cytosol)
   Genes: COCOR_RS24975

2. 5,10-methylenetetrahydrofolate:NADP+ oxidoreductase, EC 1.5.1.5
   NADP + 5-10-Methylenetetrahydrofolate ⇌ NADPH + 5-10-Methenyltetrahydrofolate  (cytosol)
   Genes: COCOR_RS25040

3. 5,10-Methenyltetrahydrofolate 5-hydrolase(decyclizing), EC 3.5.4.9
   H2O + 5-10-Methenyltetrahydrofolate ⇌ H+ + 10-Formyltetrahydrofolate  (cytosol)
   Genes: COCOR_RS25040

4. 5-methyltetrahydrofolate:NAD+ oxidoreductase, EC 1.5.1.20
   NAD + 5-Methyltetrahydrofolate ⇌ NADH + H+ + 5-10-Methylenetetrahydrofolate  (cytosol)
   Genes: COCOR_RS24975

5. 5-Formyltetrahydrofolate cyclo-ligase (ADP-forming), EC 6.3.3.2
   ATP + 5-Formyltetrahydrofolate → ADP + Phosphate + 5-10-Methenyltetrahydrofolate  (cytosol)
   Genes: COCOR_RS25355

6. 5,6,7,8-Tetrahydrofolate:NADP+ oxidoreductase, EC 1.5.1.3
   NADP + Tetrahydrofolate ⇌ NADPH + H+ + Dihydrofolate  (cytosol)
   Genes: COCOR_RS37205 or (COCOR_RS09530 and COCOR_RS09180 and COCOR_RS32425 and COCOR_RS20275)

7. Dihydrofolate:NADP+ oxidoreductase, EC 1.5.1.3
   NADP + Dihydrofolate ⇌ NADPH + H+ + Folate  (cytosol)
   Genes: COCOR_RS37205 or (COCOR_RS09180 and COCOR_RS32425 and COCOR_RS20275 and COCOR_RS09530)

Genes: COCOR_RS24975, COCOR_RS25040, COCOR_RS25355, COCOR_RS37205, COCOR_RS09180, COCOR_RS32425, COCOR_RS20275, COCOR_RS09530